One subsystem of EMBL GEMs Clostridium butyricum KNU L09, a genome-scale metabolic model of Clostridium butyricum KNU L09: 12 reactions and 19 genes.
The model file names no subsystems; reactions are grouped by the subsystem or pathway that their identifiers have in BiGG, VMH, KEGG or MetaCyc, so a group may be only a fragment of its pathway.

1. Glucose 6-phosphate dehydrogenase, EC 1.1.1.49
   D-Glucose 6-phosphate + Nicotinamide adenine dinucleotide phosphate <-> 6-phospho-D-glucono-1,5-lactone + H+ + Nicotinamide adenine dinucleotide phosphate - reduced  (cytosol)

2. 6-phosphogluconolactonase, EC 3.1.1.31
   6-phospho-D-glucono-1,5-lactone + H2O -> 6-Phospho-D-gluconate + H+  (cytosol)
   Genes: FF104_RS13090 [WP_024040562_1]

3. 6-phosphogluconate dehydratase, EC 4.2.1.12
   6-Phospho-D-gluconate -> 2-Dehydro-3-deoxy-D-gluconate 6-phosphate + H2O  (cytosol)

4. 2-dehydro-3-deoxy-phosphogluconate aldolase, EC 4.1.2.55
   2-Dehydro-3-deoxy-D-gluconate 6-phosphate -> Glyceraldehyde 3-phosphate + Pyruvate  (cytosol)
   Genes: FF104_RS10160 [WP_002580446_1] or FF104_RS11950 [WP_035765188_1]

5. Transaldolase, EC 2.2.1.2
   Glyceraldehyde 3-phosphate + Sedoheptulose 7-phosphate <-> D-Erythrose 4-phosphate + D-Fructose 6-phosphate  (cytosol)
   Genes: fsa [WP_002581048_1] or WP_003431006.1 or WP_027634782.1

6. Sedoheptulose 1,7-bisphosphate D-glyceraldehyde-3-phosphate-lyase, EC 4.1.2.13
   Sedoheptulose 1,7-bisphosphate <-> Dihydroxyacetone phosphate + D-Erythrose 4-phosphate  (cytosol)

7. Transketolase, EC 2.2.1.1
   D-Erythrose 4-phosphate + D-Xylulose 5-phosphate <-> D-Fructose 6-phosphate + Glyceraldehyde 3-phosphate  (cytosol)
   Genes: WP_058146522.1 or WP_081044154.1 or (WP_002581050.1 and WP_058146454.1) or (WP_002582521.1 and WP_003423253.1)

8. Transketolase, EC 2.2.1.1
   Alpha-D-Ribose 5-phosphate + D-Xylulose 5-phosphate <-> Glyceraldehyde 3-phosphate + Sedoheptulose 7-phosphate  (cytosol)
   Genes: WP_058146522.1 or WP_081044154.1 or (WP_002581050.1 and WP_058146454.1) or (WP_002582521.1 and WP_003423253.1)

9. Phosphofructokinase (s7p), EC 2.7.1.11
   ATP + Sedoheptulose 7-phosphate -> ADP + H+ + Sedoheptulose 1,7-bisphosphate  (cytosol)
   Genes: pfkA [WP_002582497_1] or WP_045144125.1

10. Glucose 6 phosphate isomerase, EC 5.3.1.9
   D-Glucose 6-phosphate <-> Beta D glucose 6 phosphate  (cytosol)
   Genes: FF104_RS16320 [WP_002582780_1]

11. Ribose-5-phosphate isomerase, EC 5.3.1.6
   Alpha-D-Ribose 5-phosphate <-> D-Ribulose 5-phosphate  (cytosol)
   Genes: rpiB [WP_002582298_1] or rpiA [WP_003411650_1]

12. Ribulose 5-phosphate 3-epimerase, EC 5.1.3.1
   D-Ribulose 5-phosphate <-> D-Xylulose 5-phosphate  (cytosol)
   Genes: WP_002579586.1 or WP_058146880.1

Subsystem: Pentose phosphate pathway